Inositol phosphate metabolism in Lacticaseibacillus rhamnosus
Subsystem of Lactobacillus rhamnosus strain IBL027 (Tjmoutinho/Lactobacillus), a genome-scale metabolic model of Lacticaseibacillus rhamnosus. It holds 6 reactions and 7 genes.
The model file names no subsystems; reactions are grouped by the subsystem or pathway that their identifiers have in BiGG, VMH, KEGG or MetaCyc, so a group may be only a fragment of its pathway.

1. 1D-myo-Inositol 1-phosphate phosphohydrolase (rxn00881_c), EC 3.1.3.25
   H2O + Inositol 1-phosphate => Phosphate + L-Inositol  (cytosol)
   Genes: 47715_._314_._peg_._186

2. ATP:1D-myo-inositol-1,3,4,6-tetrakisphosphate 5-phosphotransferase (rxn02489_c), EC 2.7.1.140
   ATP + Inositol 1,3,4,6-tetrakisphosphate <=> ADP + Inositol 1,3,4,5,6-pentakisphosphate  (cytosol)
   Genes: 47715_._314_._peg_._2440 or 47715_._314_._peg_._2615 or 47715_._314_._peg_._3015

3. 1D-myo-Inositol 4-phosphate phosphohydrolase (rxn00882_c), EC 3.1.3.25
   H2O + Inositol 4-phosphate => Phosphate + L-Inositol  (cytosol)
   Genes: 47715_._314_._peg_._186

4. 2,4,6/3,5-Pentahydroxycyclohexanone hydro-lyase (rxn02007_c), EC 4.2.1.44
   2-Inosose => H2O + DKDI  (cytosol)
   Genes: 47715_._314_._peg_._1486

5. 3D-(3,5/4)-Trihydroxycyclohexane-1,2-dione acylhydrolase (decyclizing) (rxn12147_c), EC 3.7.1.-, 3.7.1.22
   H2O + DKDI => H+ + 5-Deoxy glucuronic acid  (cytosol)
   Genes: 47715_._314_._peg_._1489

6. 5-Deoxy-glucuranate isomerase (rxn12146_c), EC 5.3.1.-
   5-Deoxy glucuronic acid <=> DKH  (cytosol)
   Genes: 47715_._314_._peg_._1491

Genes: 47715_._314_._peg_._186, 47715_._314_._peg_._2440, 47715_._314_._peg_._2615, 47715_._314_._peg_._3015, 47715_._314_._peg_._1491, 47715_._314_._peg_._1486, 47715_._314_._peg_._1489